Histidine metabolism in Vibrio fischeri ES114
Subsystem of EMBL GEMs Vibrio fischeri ES114, a genome-scale metabolic model of Vibrio fischeri ES114. It holds 15 reactions and 15 genes.
The model file names no subsystems; reactions are grouped by the subsystem or pathway that their identifiers have in BiGG, VMH, KEGG or MetaCyc, so a group may be only a fragment of its pathway.

reaction | equation | compartment | EC | gene rule | PMID
Allantoate amidinohydrolase  reversible | Allantoate + H2O <-> (-)-Ureidoglycolate + Urea | cytosol | 3.5.3.4 | - | -
Phosphoribosylpyrophosphate synthetase | ATP + Alpha-D-Ribose 5-phosphate <-> AMP + H+ + 5-Phospho-alpha-D-ribose 1-diphosphate | cytosol | 2.7.6.1 | YP_204147.1 | -
ATP phosphoribosyltransferase | ATP + 5-Phospho-alpha-D-ribose 1-diphosphate -> Diphosphate + 1-(5-Phosphoribosyl)-ATP | cytosol | 2.4.2.17 | YP_204395.1 | -
Phosphoribosyl-ATP pyrophosphatase | H2O + 1-(5-Phosphoribosyl)-ATP -> H+ + Diphosphate + 1-(5-Phosphoribosyl)-AMP | cytosol | 3.6.1.31 | YP_204402.1 | -
Phosphoribosyl-AMP cyclohydrolase | H2O + 1-(5-Phosphoribosyl)-AMP -> 1-(5-Phosphoribosyl)-5-[(5-phosphoribosylamino)methylideneamino]imidazole-4-carboxamide | cytosol | 3.5.4.19 | YP_204402.1 | -
1-(5-phosphoribosyl)-5-[(5-phosphoribosylamino)methylideneamino)imidazole-4-carboxamide isomerase | 1-(5-Phosphoribosyl)-5-[(5-phosphoribosylamino)methylideneamino]imidazole-4-carboxamide <-> 5-[(5-phospho-1-deoxyribulos-1-ylamino)methylideneamino]-1-(5-phosphoribosyl)imidazole-4-carboxamide | cytosol | 5.3.1.16 | YP_204400.1 | -
Imidazole-glycerol-3-phosphate synthase | L-Glutamine + 5-[(5-phospho-1-deoxyribulos-1-ylamino)methylideneamino]-1-(5-phosphoribosyl)imidazole-4-carboxamide -> 5-Amino-1-(5-Phospho-D-ribosyl)imidazole-4-carboxamide + D-erythro-1-(Imidazol-4-yl)glycerol 3-phosphate + L-Glutamate + H+ | cytosol | 4.1.3.- | YP_204399.1 and YP_204401.1 | -
Imidazoleglycerol-phosphate dehydratase | D-erythro-1-(Imidazol-4-yl)glycerol 3-phosphate -> H2O + 3-(Imidazol-4-yl)-2-oxopropyl phosphate | cytosol | 4.2.1.19 | YP_204398.1 | -
Histidinol-phosphate transaminase | L-Glutamate + 3-(Imidazol-4-yl)-2-oxopropyl phosphate -> 2-Oxoglutarate + L-Histidinol phosphate | cytosol | 2.6.1.9 | YP_204397.1 | -
Histidinol-phosphatase | H2O + L-Histidinol phosphate -> L-Histidinol + Phosphate | cytosol | 3.1.3.15 | YP_204398.1 | -
Histidinol dehydrogenase | H2O + L-Histidinol + 2 NAD+ -> 3 H+ + L-Histidine + 2 NADH | cytosol | 1.1.1.23 | YP_204396.1 | -
Histidase r | L-Histidine -> Ammonium + Urocanate | cytosol | 4.3.1.3 | YP_204235.1 or YP_206408.1 | -
Urocanase | H2O + Urocanate -> 4-Imidazolone-5-propanoate | cytosol | 4.2.1.49 | YP_206409.1 | -
Imidazolonepropionase | H2O + 4-Imidazolone-5-propanoate -> H+ + N-Formimidoyl-L-glutamate | cytosol | 3.5.2.7 | YP_204859.1 or YP_206411.1 | -
Formimidoylglutamase | H+ + H2O + N-Formimidoyl-L-glutamate -> L-Glutamate + Formamide | cytosol | 3.5.3.8 | YP_206410.1 | -